One subsystem of Pseudomonas putida KT2440_GCF_000007565.2.seed (wupeng1998/PEAR), a genome-scale metabolic model of Pseudomonas putida KT2440: 13 reactions and 10 genes.
The model file names no subsystems; reactions are grouped by the subsystem or pathway that their identifiers have in BiGG, VMH, KEGG or MetaCyc, so a group may be only a fragment of its pathway.

reaction | equation | compartment | EC | gene rule | PMID
(R)-2,3-Dihydroxy-3-methylpentanoate:NADP+ oxidoreductase (isomerizing) | NADP + 2,3-Dihydroxy-3-methylvalerate <=> NADPH + H+ + (R)-3-Hydroxy-3-methyl-2-oxopentanoate | cytosol | 1.1.1.86 | WP_003250043.1 | -
L-Valine:pyruvate aminotransferase | Pyruvate + L-Valine <=> L-Alanine + 3-Methyl-2-oxobutanoate | cytosol | 2.6.1.66 | WP_010955343.1 | -
acetyl-CoA:3-methyl-2-oxobutanoate C-acetyltransferase (thioester-hydrolysing, carboxymethyl-forming) | H2O + Acetyl-CoA + 3-Methyl-2-oxobutanoate => CoA + H+ + 2-Isopropylmalate | cytosol | 2.3.3.13, 4.1.3.12 | WP_010952204.1 | -
2-Isopropylmalate hydro-lyase | 2-Isopropylmalate <=> H2O + 2-Isopropylmaleate | cytosol | 4.2.1.33 | (WP_010953003.1 and WP_010953002.1) or WP_010953003.1 or WP_010953002.1 | -
3-Isopropylmalate hydro-lyase | 3-Isopropylmalate <=> H2O + 2-Isopropylmaleate | cytosol | 4.2.1.33 | (WP_010953003.1 and WP_010953002.1) or WP_010953003.1 or WP_010953002.1 | -
3-Isopropylmalate:NAD+ oxidoreductase | NAD + 3-Isopropylmalate <=> NADH + H+ + 2-isopropyl-3-oxosuccinate | cytosol | 1.1.1.85 | WP_003247194.1 | -
2-Oxo-4-methyl-3-carboxypentanoate decarboxylation | H+ + 2-isopropyl-3-oxosuccinate => CO2 + 4MOP | cytosol | - | - | -
L-Isoleucine:NAD+ oxidoreductase(deaminating) | H2O + NAD + L-Isoleucine <=> NADH + NH3 + H+ + 3MOP | cytosol | 1.4.1.9 | WP_010955279.1 | -
(R)-2,3-Dihydroxy-3-methylpentanoate hydro-lyase | 2,3-Dihydroxy-3-methylvalerate => H2O + 3MOP | cytosol | 4.2.1.9 | WP_010955664.1 | -
(2R,3S)-3-methylmalate:NAD+ oxidoreductase | NADH + CO2 + 2-Oxobutyrate <=> NAD + D-erythro-3-Methylmalate | cytosol | 1.1.1.85 | WP_003247194.1 | -
(R)-2,3-Dihydroxy-3-methylbutanoate:NADP+ oxidoreductase (isomerizing) | NADP + 2,3-Dihydroxy-isovalerate <=> NADPH + H+ + 2-Oxo-3-hydroxyisovalerate | cytosol | 1.1.1.86 | WP_003250043.1 | -
pyruvate:2-oxobutanoate acetaldehydetransferase (decarboxylating) | Pyruvate + H+ + 2-Oxobutyrate => CO2 + 2-Aceto-2-hydroxybutanoate | cytosol | 2.2.1.6 | WP_003250040.1 or WP_010955332.1 | -
(S)-2-Aceto-2-hydroxybutanoate:NADP+ oxidoreductase (isomerizing) | 2-Aceto-2-hydroxybutanoate => (R)-3-Hydroxy-3-methyl-2-oxopentanoate | cytosol | 1.1.1.86, 5.4.99.3 | - | -

Genes: WP_010952204.1, WP_003250043.1, WP_010955343.1, WP_010953003.1, WP_010953002.1, WP_003247194.1, WP_010955279.1, WP_010955664.1, WP_003250040.1, WP_010955332.1

Subsystem: Valine, leucine and isoleucine biosynthesis